Organism: Mus musculus
Category: Metabolic

Reactions and transport:
1. NADH + Dihydroxyacetone phosphate + Hydrogen Ion => NAD + Glycerol 3-phosphate; enzyme: Glycerol-3-phosphate dehydrogenase [NAD(+)], cytoplasmic (Gpd1)
2. Isononadecanoyl-CoA + Glycerol 3-phosphate => Coenzyme A + LPA(i-19:0/0:0); enzyme: Glycerol-3-phosphate acyltransferase 1, mitochondrial (Gpam)
3. Transport: LPA(i-19:0/0:0) [Mitochondrial Outer Membrane] => LPA(i-19:0/0:0) [Endoplasmic Reticulum Membrane]
4. LPA(i-19:0/0:0) + Isoheneicosanoyl-CoA => Coenzyme A + PA(i-19:0/i-21:0); enzyme: 1-acyl-sn-glycerol-3-phosphate acyltransferase beta (Agpat2)
5. PA(i-19:0/i-21:0) + Water => DG(i-19:0/i-21:0/0:0) + Phosphate; enzyme: Phosphatidate phosphatase LPIN1 (Lpin1)
6. DG(i-19:0/i-21:0/0:0) + Isopentadecanoyl-CoA => Coenzyme A + TG(i-19:0/i-21:0/i-15:0); enzyme: Diacylglycerol O-acyltransferase 1 (Dgat1)

Linked pathways:
Glycolysis via Dihydroxyacetone phosphate

Proteins:
Diacylglycerol O-acyltransferase 1 (Dgat1, Q9Z2A7); Glycerol-3-phosphate acyltransferase 1, mitochondrial (Gpam, Q61586); Phosphatidate phosphatase LPIN1 (Lpin1, Q91ZP3); 1-acyl-sn-glycerol-3-phosphate acyltransferase beta (Agpat2, Q8K3K7); Glycerol-3-phosphate dehydrogenase [NAD(+)], cytoplasmic (Gpd1, P13707)

Metabolites:
Coenzyme A; DG(i-19:0/i-21:0/0:0); Dihydroxyacetone phosphate; Glycerol 3-phosphate; Hydrogen Ion; Isoheneicosanoyl-CoA; Isononadecanoyl-CoA; Isopentadecanoyl-CoA; LPA(i-19:0/0:0); NAD; NADH; PA(i-19:0/i-21:0); Phosphate; TG(i-19:0/i-21:0/i-15:0); Water

Summary:
A triglyceride (TG, triacylglycerol, TAG, or triacylglyceride) is an ester derived from glycerol and three fatty acids. Triglycerides are the main constituents of body fat in humans and other animals, as well as vegetable fat. They are also present in the blood to enable the bidirectional transference of adipose fat and blood glucose from the liver, and are a major component of human skin oils (Wikipedia). De novo biosynthesis of triglycerides is also known as the phosphatidic acid pathway, and it is mainly associated with the liver and adipose tissue. All membrane-localized enzymes are coloured dark green in the image. First, dihydroxyacetone phosphate (or glycerone phosphate) from glycolysis is used by the cytosolic enzyme glycerol-3-phosphate dehydrogenase [NAD(+)] to synthesize sn-glycerol 3-phosphate. Second, the mitochondrial outer membrane enzyme glycerol-3-phosphate acyltransferase esterifies an acyl-group to the sn-1 position of sn-glycerol 3-phosphate to form 1-acyl-sn-glycerol 3-phosphate (lysophosphatidic acid or LPA). The next three steps are localized to the endoplasmic reticulum membrane. The enzyme 1-acyl-sn-glycerol-3-phosphate acyltransferase converts LPA into phosphatidic acid (1,2-diacyl-sn-glycerol 3-phosphate) by esterifying an acyl-group to the sn-2 position of the glycerol backbone. Next, magnesium-dependent phosphatidate phosphatase catalyzes the conversion of phosphatidic acid into diacylglycerol. Last, the enzyme diacylglycerol O-acyltransferase synthesizes triacylglycerol from diacylglycerol and a fatty acyl-CoA.

Pathway: De Novo Triacylglycerol Biosynthesis TG(i-19:0/i-21:0/i-15:0) (SMP0103653, PW104693)